Fatty acid degradation in Haemophilus influenzae (strain 86-028NP)
Subsystem of Path2Models BMID000000140815, a genome-scale metabolic model of Haemophilus influenzae (strain 86-028NP). It holds 3 reactions and 3 genes.
The model assigns no subsystems; reactions are grouped by the KEGG pathway of their KEGG reaction, so a group may be only a fragment of its pathway. Arrows are two-way because the pipeline did not curate directions.

1. butanoyl-CoA:acetyl-CoA C-butanoyltransferase, EC 2.3.1.155, 2.3.1.16, 2.3.1.9
   CoA + 3-oxohexanoyl-CoA <=> acetyl-CoA(4-) + butanoyl-CoA  (intracellular)
   Genes: NTHI0932

2. Acetyl-CoA:acetyl-CoA C-acetyltransferase, EC 2.3.1.16, 2.3.1.9
   CoA + acetoacetyl-CoA(4-) <=> 2 acetyl-CoA(4-)  (intracellular)
   Genes: NTHI0932

3. Palmitate:CoA ligase (AMP-forming), EC 6.2.1.12, 6.2.1.3
   diphosphate(3-) + AMP + palmitoyl-CoA <=> palmitate + CoA + ATP  (intracellular)
   Genes: NTHI0002 or NTHI0510